output_orthofinder_from_ec042 (PaulineGHG/aucomana): purine nucleobases degradation I (anaerobic)
Organism: an organism or community that the file does not name
5 reactions and 8 genes.

1. Acetate kinase
   ATP + acetate <-> ADP + acetyl phosphate  (cytosol)
   Genes: (ECIAI1_3264) or (ECIAI1_2371)

2. guanine deaminase
   H+ + H2O + guanine -> ammonium + xanthine  (cytosol)
   Genes: ECIAI1_3003

3. bifunctional protein FolD [includes: methylenetetrahydrofolat dehydrogenase; methenyltetrahydrofolate cyclohydrolase]
   a 5,10-methenyltetrahydrofolate + H2O <-> an N10-formyltetrahydrofolate + H+  (cytosol)
   Genes: ECIAI1_0531

4. formyltetrahydrofolate deformylase
   an N10-formyltetrahydrofolate + H2O -> a tetrahydrofolate + formate + H+  (cytosol)
   Genes: ECIAI1_1252

5. formate dehydrogenase-O, major subunit
   formate + NAD+ <-> CO2 + NADH  (cytosol)
   Genes: (ECIAI1_4313) or (ECIAI1_4098) or (ECIAI1_1477)

Genes: ECIAI1_4313, ECIAI1_4098, ECIAI1_1477, ECIAI1_3264, ECIAI1_2371, ECIAI1_1252, ECIAI1_3003, ECIAI1_0531